Organism: Homo sapiens
Category: Metabolic

## Description
A triglyceride (TG, triacylglycerol, TAG, or triacylglyceride) is an ester derived from glycerol and three fatty acids. Triglycerides are the main constituents of body fat in humans and other animals, as well as vegetable fat. They are also present in the blood to enable the bidirectional transference of adipose fat and blood glucose from the liver, and are a major component of human skin oils. (Wikipedia) De novo biosynthesis of triglycerides is also known as the phosphatidic acid pathway, and it is mainly associated with the liver and adipose tissue. All membrane-localized enzymes are coloured dark green in the image. First, dihydroxyacetone phosphate (or glycerone phosphate) from glycolysis is used by the cytosolic enzyme glycerol-3-phosphate dehydrogenase [NAD(+)] to synthesize sn-glycerol 3-phosphate. Second, the mitochondrial outer membrane enzyme glycerol-3-phosphate acyltransferase esterifies an acyl-group to the sn-1 position of sn-glycerol 3-phosphate to form 1-acyl-sn-glycerol 3-phosphate (lysophosphatidic acid or LPA). The next three steps are localized to the endoplasmic reticulum membrane. The enzyme 1-acyl-sn-glycerol-3-phosphate acyltransferase converts LPA into phosphatidic acid (1,2-diacyl-sn-glycerol 3-phosphate) by esterifying an acyl-group to the sn-2 position of the glycerol backbone. Next, magnesium-dependent phosphatidate phosphatase catalyzes the conversion of phosphatidic acid into diacylglycerol. Last, the enzyme diacylglycerol O-acyltransferase synthesizes triacylglycerol from diacylglycerol and a fatty acyl-CoA.

## Steps
1. NADH + Dihydroxyacetone phosphate + Hydrogen Ion => NAD + Glycerol 3-phosphate; catalyst: Glycerol-3-phosphate dehydrogenase [NAD(+)], cytoplasmic (GPD1)
2. Docosahexaenoyl-CoA + Glycerol 3-phosphate => Coenzyme A + LPA(22:6(4Z,7Z,10Z,13Z,16Z,19Z)/0:0); catalyst: Glycerol-3-phosphate acyltransferase 1, mitochondrial (GPAM)
3. LPA(22:6(4Z,7Z,10Z,13Z,16Z,19Z)/0:0) + Eicosadienoyl-CoA => Coenzyme A + PA(22:6(4Z,7Z,10Z,13Z,16Z,19Z)/20:2(11Z,14Z)); catalyst: 1-acyl-sn-glycerol-3-phosphate acyltransferase alpha (AGPAT1)
4. Water + PA(22:6(4Z,7Z,10Z,13Z,16Z,19Z)/20:2(11Z,14Z)) => DG(22:6(4Z,7Z,10Z,13Z,16Z,19Z)/20:2(11Z,14Z)/0:0) + Phosphate; catalyst: Phosphatidate phosphatase LPIN1 (LPIN1)
5. Docosahexaenoyl-CoA + DG(22:6(4Z,7Z,10Z,13Z,16Z,19Z)/20:2(11Z,14Z)/0:0) => Coenzyme A + TG(22:6(4Z,7Z,10Z,13Z,16Z,19Z)/20:2(11Z,14Z)/22:6(4Z,7Z,10Z,13Z,16Z,19Z)); catalyst: Diacylglycerol O-acyltransferase 1 (DGAT1)

## Linked pathways
Glycolysis via Dihydroxyacetone phosphate

## Proteins
Glycerol-3-phosphate acyltransferase 1, mitochondrial (GPAM, Q9HCL2); Glycerol-3-phosphate dehydrogenase [NAD(+)], cytoplasmic (GPD1, P21695); 1-acyl-sn-glycerol-3-phosphate acyltransferase alpha (AGPAT1, Q99943); Diacylglycerol O-acyltransferase 1 (DGAT1, O75907); Phosphatidate phosphatase LPIN1 (LPIN1, Q14693)

## Metabolites
Coenzyme A; DG(22:6(4Z,7Z,10Z,13Z,16Z,19Z)/20:2(11Z,14Z)/0:0); Dihydroxyacetone phosphate; Docosahexaenoyl-CoA; Eicosadienoyl-CoA; Glycerol 3-phosphate; Hydrogen Ion; LPA(22:6(4Z,7Z,10Z,13Z,16Z,19Z)/0:0); NAD; NADH; PA(22:6(4Z,7Z,10Z,13Z,16Z,19Z)/20:2(11Z,14Z)); Phosphate; TG(22:6(4Z,7Z,10Z,13Z,16Z,19Z)/20:2(11Z,14Z)/22:6(4Z,7Z,10Z,13Z,16Z,19Z)); Water

## References
PMID 18238778, PMID 21873652, PMID 16214399, PMID 8944226, PMID 24549054, PMID 7772607, PMID 14702039, PMID 17974005

Pathway: De Novo Triacylglycerol Biosynthesis TG(22:6(4Z,7Z,10Z,13Z,16Z,19Z)/20:2(11Z,14Z)/22:6(4Z,7Z,10Z,13Z,16Z,19Z)) (SMP0036965, PW037867)